One subsystem of AGORA2 Lachnoclostridium nov ERR2221159, a genome-scale metabolic model of Lachnoclostridium nov ERR2221159, version 2.01: 12 reactions and 21 genes.
Reactions are grouped by the subsystem they have in other AGORA2 strains.

1. Carbamoyl-Phosphate Synthase (Glutamine-Hydrolysing), EC 6.3.5.5
   2 ATP + L-glutamine + H2O + Bicarbonate → 2 ADP + Carbamoyl phosphate + L-glutamate + 2 H+ + phosphate  (cytoplasm)
   Genes: (ERR2221159.contigs.RAST.CDS.4647 or ERR2221159.contigs.RAST.CDS.1944) and ERR2221159.contigs.RAST.CDS.4648

2. aspartate carbamoyltransferase, EC 2.1.3.2
   L-aspartate + Carbamoyl phosphate → N-Carbamoyl-L-aspartate + H+ + phosphate  (cytoplasm)
   Genes: ERR2221159.contigs.RAST.CDS.1633 or ERR2221159.contigs.RAST.CDS.1632

3. Dihydroorotase, EC 3.5.2.3
   (S)-dihydroorotate + H2O ⇌ N-Carbamoyl-L-aspartate + H+  (cytoplasm)
   Genes: ERR2221159.contigs.RAST.CDS.4229

4. CTP Synthase (Glutamine), EC 6.3.4.2
   ATP + L-glutamine + H2O + UTP → ADP + CTP + L-glutamate + 2 H+ + phosphate  (cytoplasm)
   Genes: ERR2221159.contigs.RAST.CDS.2239

5. dihydoorotic acid dehydrogenase (quinone8), EC 1.3.5.2
   (S)-dihydroorotate + Ubiquinone-8 → Orotate + Ubiquinol-8  (cytoplasm)
   Genes: ERR2221159.contigs.RAST.CDS.4231 and ERR2221159.contigs.RAST.CDS.4232

6. Orotidine-5-phosphate pyrophosphate phosphoribosyltransferase, EC 2.4.2.10
   Orotate + 5-Phospho-alpha-D-ribose 1-diphosphate → Orotidine 5-phosphate + Diphosphate  (cytoplasm)
   Genes: ERR2221159.contigs.RAST.CDS.4235

7. Orotidine-5-Phosphate Decarboxylase, EC 4.1.1.23
   H+ + Orotidine 5-phosphate → CO2 + UMP  (cytoplasm)
   Genes: ERR2221159.contigs.RAST.CDS.4230

8. dihydroorotic acid (menaquinone-8), EC 1.3.5.2
   (S)-dihydroorotate + Menaquinone 8 → Menaquinol 8 + Orotate  (cytoplasm)
   Genes: ERR2221159.contigs.RAST.CDS.4232 and ERR2221159.contigs.RAST.CDS.4231

9. Uridine Kinase (ATP:Uridine), EC 2.7.1.213, 2.7.1.48
   ATP + Uridine → ADP + H+ + UMP  (cytoplasm)
   Genes: ERR2221159.contigs.RAST.CDS.1375

10. uridine kinase (GTP:Uridine), EC 2.7.1.48
   GTP + Uridine → GDP + H+ + UMP  (cytoplasm)
   Genes: ERR2221159.contigs.RAST.CDS.1375

11. uridine kinase (ITP:Uridine), EC 2.7.1.48
   ITP(3-) + Uridine → H+ + IDP(3-) + UMP  (cytoplasm)
   Genes: ERR2221159.contigs.RAST.CDS.1375

12. yUMP synthetase, EC 4.2.1.70
   alpha-D-Ribose 5-phosphate + uracil ⇌ H2O + Pseudouridine 5-phosphate  (cytoplasm)
   Genes: (ERR2221159.contigs.RAST.CDS.634 and (ERR2221159.contigs.RAST.CDS.2018 or ERR2221159.contigs.RAST.CDS.2790 or ERR2221159.contigs.RAST.CDS.283)) or (ERR2221159.contigs.RAST.CDS.1763 and unknown genes and (ERR2221159.contigs.RAST.CDS.3754 or ERR2221159.contigs.RAST.CDS.2959 or ERR2221159.contigs.RAST.CDS.1263) and ERR2221159.contigs.RAST.CDS.1758)

Genes: ERR2221159.contigs.RAST.CDS.1633, ERR2221159.contigs.RAST.CDS.1632, ERR2221159.contigs.RAST.CDS.4647, ERR2221159.contigs.RAST.CDS.1944, ERR2221159.contigs.RAST.CDS.4648, ERR2221159.contigs.RAST.CDS.2239, ERR2221159.contigs.RAST.CDS.4231, ERR2221159.contigs.RAST.CDS.4232, ERR2221159.contigs.RAST.CDS.4229, ERR2221159.contigs.RAST.CDS.4230, ERR2221159.contigs.RAST.CDS.4235, ERR2221159.contigs.RAST.CDS.1375, ERR2221159.contigs.RAST.CDS.634, ERR2221159.contigs.RAST.CDS.2018, ERR2221159.contigs.RAST.CDS.2790, ERR2221159.contigs.RAST.CDS.283, ERR2221159.contigs.RAST.CDS.1763, ERR2221159.contigs.RAST.CDS.3754, ERR2221159.contigs.RAST.CDS.2959, ERR2221159.contigs.RAST.CDS.1263, ERR2221159.contigs.RAST.CDS.1758

Subsystem: Pyrimidine synthesis